Fatty Acid Metabolism in Pantoea dispersa
Subsystem of Pantoea.dispersa_10_model (LanCong07/maize), a genome-scale metabolic model of Pantoea dispersa. It holds 5 reactions and 1 gene.
The model file names no subsystems; reactions are grouped by the subsystem or pathway that their identifiers have in BiGG, VMH, KEGG or MetaCyc, so a group may be only a fragment of its pathway.

1. 2 4 dienoyl CoA reductase
   2 trans 4 cis decadienoyl CoA + H+ + NADPH -> Trans-Dec-2-enoyl-CoA + NADP+  (cytosol)
   Genes: bin2_SPAdes_re_assembly_contigs_fa_20

2. Fatty acid synthase  n C80   lumped reaction, EC 2.3.1.85
   Acetyl-CoA + 8 H+ + 3 Malonyl CoA + 6 NADPH -> 3 CO2 + 4 CoA + 2 H2O + 6 NADP+ + Octanoate (n-C8:0)  (cytosol)

3. Fatty acid synthase  n C100, EC 2.3.1.85
   3 H+ + Malonyl CoA + 2 NADPH + Octanoate (n-C8:0) -> CO2 + CoA + Decanoate (n-C10:0) + H2O + 2 NADP+  (cytosol)

4. Fatty acid synthase  n C120, EC 2.3.1.85
   Decanoate (n-C10:0) + 3 H+ + Malonyl CoA + 2 NADPH -> CO2 + CoA + Dodecanoate (n-C12:0) + H2O + 2 NADP+  (cytosol)

5. Fatty acid synthase  n C140, EC 2.3.1.85
   Dodecanoate (n-C12:0) + 3 H+ + Malonyl CoA + 2 NADPH -> CO2 + CoA + H2O + 2 NADP+ + Tetradecanoate (n-C14:0)  (cytosol)